One subsystem of Mus musculus (SchroederLabWSU/ecMMU1868-TPS), a genome-scale metabolic model of Mus musculus: 6163 reactions and 291 genes (part 28 of 33).

5104. Transport of LysGluGlu, Extracellular
   H+ [extracellular] + Lysyl-Glutamyl-Glutamate [extracellular] => H+ [cytoplasm] + Lysyl-Glutamyl-Glutamate [cytoplasm]
   Genes: Slc15a1

5105. Transport of LysGluGlu, Extracellular (reversible)
   H+ [cytoplasm] + Lysyl-Glutamyl-Glutamate [cytoplasm] => H+ [extracellular] + Lysyl-Glutamyl-Glutamate [extracellular]
   Genes: Slc15a1

5106. Transport of LysGluGlu, Extracellular
   H+ [extracellular] + Lysyl-Glutamyl-Glutamate [extracellular] => H+ [cytoplasm] + Lysyl-Glutamyl-Glutamate [cytoplasm]
   Genes: Slc15a2

5107. Transport of LysGluGlu, Extracellular (reversible)
   H+ [cytoplasm] + Lysyl-Glutamyl-Glutamate [cytoplasm] => H+ [extracellular] + Lysyl-Glutamyl-Glutamate [extracellular]
   Genes: Slc15a2

5108. Transport of LysLysLys, Extracellular
   H+ [extracellular] + Lysyl-Lysyl-Lysine [extracellular] => H+ [cytoplasm] + Lysyl-Lysyl-Lysine [cytoplasm]
   Genes: Slc15a1

5109. Transport of LysLysLys, Extracellular (reversible)
   H+ [cytoplasm] + Lysyl-Lysyl-Lysine [cytoplasm] => H+ [extracellular] + Lysyl-Lysyl-Lysine [extracellular]
   Genes: Slc15a1

5110. Transport of LysLysLys, Extracellular
   H+ [extracellular] + Lysyl-Lysyl-Lysine [extracellular] => H+ [cytoplasm] + Lysyl-Lysyl-Lysine [cytoplasm]
   Genes: Slc15a2

5111. Transport of LysLysLys, Extracellular (reversible)
   H+ [cytoplasm] + Lysyl-Lysyl-Lysine [cytoplasm] => H+ [extracellular] + Lysyl-Lysyl-Lysine [extracellular]
   Genes: Slc15a2

5112. Transport of LysPheIle, Extracellular
   H+ [extracellular] + Lysyl-Phenylalanyl-Isoleucine [extracellular] => H+ [cytoplasm] + Lysyl-Phenylalanyl-Isoleucine [cytoplasm]
   Genes: Slc15a1

5113. Transport of LysPheIle, Extracellular (reversible)
   H+ [cytoplasm] + Lysyl-Phenylalanyl-Isoleucine [cytoplasm] => H+ [extracellular] + Lysyl-Phenylalanyl-Isoleucine [extracellular]
   Genes: Slc15a1

5114. Transport of LysPheIle, Extracellular
   H+ [extracellular] + Lysyl-Phenylalanyl-Isoleucine [extracellular] => H+ [cytoplasm] + Lysyl-Phenylalanyl-Isoleucine [cytoplasm]
   Genes: Slc15a2

5115. Transport of LysPheIle, Extracellular (reversible)
   H+ [cytoplasm] + Lysyl-Phenylalanyl-Isoleucine [cytoplasm] => H+ [extracellular] + Lysyl-Phenylalanyl-Isoleucine [extracellular]
   Genes: Slc15a2

5116. Transport of LysTrpArg, Extracellular
   H+ [extracellular] + Lysyl-Tryptophanyl-Arginine [extracellular] => H+ [cytoplasm] + Lysyl-Tryptophanyl-Arginine [cytoplasm]
   Genes: Slc15a1

5117. Transport of LysTrpArg, Extracellular (reversible)
   H+ [cytoplasm] + Lysyl-Tryptophanyl-Arginine [cytoplasm] => H+ [extracellular] + Lysyl-Tryptophanyl-Arginine [extracellular]
   Genes: Slc15a1

5118. Transport of LysTrpArg, Extracellular
   H+ [extracellular] + Lysyl-Tryptophanyl-Arginine [extracellular] => H+ [cytoplasm] + Lysyl-Tryptophanyl-Arginine [cytoplasm]
   Genes: Slc15a2

5119. Transport of LysTrpArg, Extracellular (reversible)
   H+ [cytoplasm] + Lysyl-Tryptophanyl-Arginine [cytoplasm] => H+ [extracellular] + Lysyl-Tryptophanyl-Arginine [extracellular]
   Genes: Slc15a2

5120. Transport of LystyrIle, Extracellular
   H+ [extracellular] + Lysyl-Tyrosyl-Isoleucine [extracellular] => H+ [cytoplasm] + Lysyl-Tyrosyl-Isoleucine [cytoplasm]
   Genes: Slc15a1

5121. Transport of LystyrIle, Extracellular (reversible)
   H+ [cytoplasm] + Lysyl-Tyrosyl-Isoleucine [cytoplasm] => H+ [extracellular] + Lysyl-Tyrosyl-Isoleucine [extracellular]
   Genes: Slc15a1

5122. Transport of LystyrIle, Extracellular
   H+ [extracellular] + Lysyl-Tyrosyl-Isoleucine [extracellular] => H+ [cytoplasm] + Lysyl-Tyrosyl-Isoleucine [cytoplasm]
   Genes: Slc15a2

5123. Transport of LystyrIle, Extracellular (reversible)
   H+ [cytoplasm] + Lysyl-Tyrosyl-Isoleucine [cytoplasm] => H+ [extracellular] + Lysyl-Tyrosyl-Isoleucine [extracellular]
   Genes: Slc15a2

5124. Transport of LysValPhe, Extracellular
   H+ [extracellular] + Lysyl-Valyl-Phenylalanine [extracellular] => H+ [cytoplasm] + Lysyl-Valyl-Phenylalanine [cytoplasm]
   Genes: Slc15a1

5125. Transport of LysValPhe, Extracellular (reversible)
   H+ [cytoplasm] + Lysyl-Valyl-Phenylalanine [cytoplasm] => H+ [extracellular] + Lysyl-Valyl-Phenylalanine [extracellular]
   Genes: Slc15a1

5126. Transport of LysValPhe, Extracellular
   H+ [extracellular] + Lysyl-Valyl-Phenylalanine [extracellular] => H+ [cytoplasm] + Lysyl-Valyl-Phenylalanine [cytoplasm]
   Genes: Slc15a2

5127. Transport of LysValPhe, Extracellular (reversible)
   H+ [cytoplasm] + Lysyl-Valyl-Phenylalanine [cytoplasm] => H+ [extracellular] + Lysyl-Valyl-Phenylalanine [extracellular]
   Genes: Slc15a2

5128. Transport of LysValTrp, Extracellular
   H+ [extracellular] + Lysyl-Valyl-Tryptophan [extracellular] => H+ [cytoplasm] + Lysyl-Valyl-Tryptophan [cytoplasm]
   Genes: Slc15a1

5129. Transport of LysValTrp, Extracellular (reversible)
   H+ [cytoplasm] + Lysyl-Valyl-Tryptophan [cytoplasm] => H+ [extracellular] + Lysyl-Valyl-Tryptophan [extracellular]
   Genes: Slc15a1

5130. Transport of LysValTrp, Extracellular
   H+ [extracellular] + Lysyl-Valyl-Tryptophan [extracellular] => H+ [cytoplasm] + Lysyl-Valyl-Tryptophan [cytoplasm]
   Genes: Slc15a2

5131. Transport of LysValTrp, Extracellular (reversible)
   H+ [cytoplasm] + Lysyl-Valyl-Tryptophan [cytoplasm] => H+ [extracellular] + Lysyl-Valyl-Tryptophan [extracellular]
   Genes: Slc15a2

5132. Monoacylglycerol 2 Transport
   Monoacylglycerol 2 [extracellular] => Monoacylglycerol 2 [cytoplasm]
   MetaNetX MNXR101333

5133. Monoacylglycerol 2 Transport (reversible)
   Monoacylglycerol 2 [cytoplasm] => Monoacylglycerol 2 [extracellular]
   MetaNetX MNXR101333

5134. Transport of Maltotetraose, Reversible
   Maltotetraose [extracellular] => Maltotetraose [cytoplasm]

5135. Transport of Maltotetraose, Reversible (reversible)
   Maltotetraose [cytoplasm] => Maltotetraose [extracellular]

5136. Maltose transport (uniport)
   Maltose [extracellular] => Maltose [cytoplasm]
   Genes: Slc2a3
   Rhea 33171, 33172; MetaNetX MNXR101364

5137. Maltose transport (uniport) (reversible)
   Maltose [cytoplasm] => Maltose [extracellular]
   Genes: Slc2a3
   Rhea 33171, 33172; MetaNetX MNXR101364

5138. Malate exchange, diffusion
   (S)-Malate [extracellular] => (S)-Malate [cytoplasm]
   MetaNetX MNXR101367

5139. Malate exchange, diffusion (reversible)
   (S)-Malate [cytoplasm] => (S)-Malate [extracellular]
   MetaNetX MNXR101367

5140. Mannose transport (uniport)
   D-Mannose [extracellular] => D-Mannose [cytoplasm]
   Genes: Slc2a1
   MetaNetX MNXR101402

5141. Mannose transport (uniport) (reversible)
   D-Mannose [cytoplasm] => D-Mannose [extracellular]
   Genes: Slc2a1
   MetaNetX MNXR101402

5142. Mannose transport (uniport)
   D-Mannose [extracellular] => D-Mannose [cytoplasm]
   Genes: Slc2a3
   MetaNetX MNXR101402

5143. Mannose transport (uniport) (reversible)
   D-Mannose [cytoplasm] => D-Mannose [extracellular]
   Genes: Slc2a3
   MetaNetX MNXR101402

5144. Mannose transport (uniport)
   D-Mannose [extracellular] => D-Mannose [cytoplasm]
   Genes: Slc2a2
   MetaNetX MNXR101402

5145. Mannose transport (uniport) (reversible)
   D-Mannose [cytoplasm] => D-Mannose [extracellular]
   Genes: Slc2a2
   MetaNetX MNXR101402

5146. D-mannose transport via sodium cotransport
   D-Mannose [extracellular] + Sodium [extracellular] => D-Mannose [cytoplasm] + Sodium [cytoplasm]
   Genes: Slc5a10
   MetaNetX MNXR101404

5147. D-mannose transport via sodium cotransport (reversible)
   D-Mannose [cytoplasm] + Sodium [cytoplasm] => D-Mannose [extracellular] + Sodium [extracellular]
   Genes: Slc5a10
   MetaNetX MNXR101404

5148. D-mannose transport via sodium cotransport
   D-Mannose [extracellular] + Sodium [extracellular] => D-Mannose [cytoplasm] + Sodium [cytoplasm]
   Genes: Slc5a9
   MetaNetX MNXR101404

5149. D-mannose transport via sodium cotransport (reversible)
   D-Mannose [cytoplasm] + Sodium [cytoplasm] => D-Mannose [extracellular] + Sodium [extracellular]
   Genes: Slc5a9
   MetaNetX MNXR101404

5150. Methanol diffusion
   Methanol [extracellular] => Methanol [cytoplasm]
   Rhea 34871, 34872; MetaNetX MNXR101464

5151. Methanol diffusion (reversible)
   Methanol [cytoplasm] => Methanol [extracellular]
   Rhea 34871, 34872; MetaNetX MNXR101464

5152. Metanephrine secretion via secretory vesicle (ATP driven)
   ATP [cytoplasm] + H2O [cytoplasm] + Metanephrine [cytoplasm] => ADP [cytoplasm] + H+ [cytoplasm] + Metanephrine [extracellular] + Orthophosphate [cytoplasm]
   MetaNetX MNXR101466

5153. Transport of Metanephrine
   Metanephrine [extracellular] => Metanephrine [cytoplasm]

5154. Transport of Metanephrine (reversible)
   Metanephrine [cytoplasm] => Metanephrine [extracellular]

5155. Transport of MetArgLeu, Extracellular
   H+ [extracellular] + Methionyl-Arginyl-Leucine [extracellular] => H+ [cytoplasm] + Methionyl-Arginyl-Leucine [cytoplasm]
   Genes: Slc15a1

5156. Transport of MetArgLeu, Extracellular (reversible)
   H+ [cytoplasm] + Methionyl-Arginyl-Leucine [cytoplasm] => H+ [extracellular] + Methionyl-Arginyl-Leucine [extracellular]
   Genes: Slc15a1

5157. Transport of MetArgLeu, Extracellular
   H+ [extracellular] + Methionyl-Arginyl-Leucine [extracellular] => H+ [cytoplasm] + Methionyl-Arginyl-Leucine [cytoplasm]
   Genes: Slc15a2

5158. Transport of MetArgLeu, Extracellular (reversible)
   H+ [cytoplasm] + Methionyl-Arginyl-Leucine [cytoplasm] => H+ [extracellular] + Methionyl-Arginyl-Leucine [extracellular]
   Genes: Slc15a2

5159. Transport of MetAsntyr, Extracellular
   H+ [extracellular] + Methionyl-Asparaginyl-Tyrosine [extracellular] => H+ [cytoplasm] + Methionyl-Asparaginyl-Tyrosine [cytoplasm]
   Genes: Slc15a1

5160. Transport of MetAsntyr, Extracellular (reversible)
   H+ [cytoplasm] + Methionyl-Asparaginyl-Tyrosine [cytoplasm] => H+ [extracellular] + Methionyl-Asparaginyl-Tyrosine [extracellular]
   Genes: Slc15a1

5161. Transport of MetAsntyr, Extracellular
   H+ [extracellular] + Methionyl-Asparaginyl-Tyrosine [extracellular] => H+ [cytoplasm] + Methionyl-Asparaginyl-Tyrosine [cytoplasm]
   Genes: Slc15a2

5162. Transport of MetAsntyr, Extracellular (reversible)
   H+ [cytoplasm] + Methionyl-Asparaginyl-Tyrosine [cytoplasm] => H+ [extracellular] + Methionyl-Asparaginyl-Tyrosine [extracellular]
   Genes: Slc15a2

5163. Transport of MetGlntyr, Extracellular
   H+ [extracellular] + Methionyl-Glutaminyl-Tyrosine [extracellular] => H+ [cytoplasm] + Methionyl-Glutaminyl-Tyrosine [cytoplasm]
   Genes: Slc15a1

5164. Transport of MetGlntyr, Extracellular (reversible)
   H+ [cytoplasm] + Methionyl-Glutaminyl-Tyrosine [cytoplasm] => H+ [extracellular] + Methionyl-Glutaminyl-Tyrosine [extracellular]
   Genes: Slc15a1

5165. Transport of MetGlntyr, Extracellular
   H+ [extracellular] + Methionyl-Glutaminyl-Tyrosine [extracellular] => H+ [cytoplasm] + Methionyl-Glutaminyl-Tyrosine [cytoplasm]
   Genes: Slc15a2

5166. Transport of MetGlntyr, Extracellular (reversible)
   H+ [cytoplasm] + Methionyl-Glutaminyl-Tyrosine [cytoplasm] => H+ [extracellular] + Methionyl-Glutaminyl-Tyrosine [extracellular]
   Genes: Slc15a2

5167. Transport of MetGlyArg, Extracellular
   H+ [extracellular] + Methionyl-Glycyl-Arginine [extracellular] => H+ [cytoplasm] + Methionyl-Glycyl-Arginine [cytoplasm]
   Genes: Slc15a1

5168. Transport of MetGlyArg, Extracellular (reversible)
   H+ [cytoplasm] + Methionyl-Glycyl-Arginine [cytoplasm] => H+ [extracellular] + Methionyl-Glycyl-Arginine [extracellular]
   Genes: Slc15a1

5169. Transport of MetGlyArg, Extracellular
   H+ [extracellular] + Methionyl-Glycyl-Arginine [extracellular] => H+ [cytoplasm] + Methionyl-Glycyl-Arginine [cytoplasm]
   Genes: Slc15a2

5170. Transport of MetGlyArg, Extracellular (reversible)
   H+ [cytoplasm] + Methionyl-Glycyl-Arginine [cytoplasm] => H+ [extracellular] + Methionyl-Glycyl-Arginine [extracellular]
   Genes: Slc15a2

5171. Transport of MetHisLys, Extracellular
   H+ [extracellular] + Methionyl-Histidyl-Lysine [extracellular] => H+ [cytoplasm] + Methionyl-Histidyl-Lysine [cytoplasm]
   Genes: Slc15a1

5172. Transport of MetHisLys, Extracellular (reversible)
   H+ [cytoplasm] + Methionyl-Histidyl-Lysine [cytoplasm] => H+ [extracellular] + Methionyl-Histidyl-Lysine [extracellular]
   Genes: Slc15a1

5173. Transport of MetHisLys, Extracellular
   H+ [extracellular] + Methionyl-Histidyl-Lysine [extracellular] => H+ [cytoplasm] + Methionyl-Histidyl-Lysine [cytoplasm]
   Genes: Slc15a2

5174. Transport of MetHisLys, Extracellular (reversible)
   H+ [cytoplasm] + Methionyl-Histidyl-Lysine [cytoplasm] => H+ [extracellular] + Methionyl-Histidyl-Lysine [extracellular]
   Genes: Slc15a2

5175. Transport of MetMetIle, Extracellular
   H+ [extracellular] + Methionyl-Methionyl-Isoleucine [extracellular] => H+ [cytoplasm] + Methionyl-Methionyl-Isoleucine [cytoplasm]
   Genes: Slc15a1

5176. Transport of MetMetIle, Extracellular (reversible)
   H+ [cytoplasm] + Methionyl-Methionyl-Isoleucine [cytoplasm] => H+ [extracellular] + Methionyl-Methionyl-Isoleucine [extracellular]
   Genes: Slc15a1

5177. Transport of MetMetIle, Extracellular
   H+ [extracellular] + Methionyl-Methionyl-Isoleucine [extracellular] => H+ [cytoplasm] + Methionyl-Methionyl-Isoleucine [cytoplasm]
   Genes: Slc15a2

5178. Transport of MetMetIle, Extracellular (reversible)
   H+ [cytoplasm] + Methionyl-Methionyl-Isoleucine [cytoplasm] => H+ [extracellular] + Methionyl-Methionyl-Isoleucine [extracellular]
   Genes: Slc15a2

5179. Transport of MetPheArg, Extracellular
   H+ [extracellular] + Methionyl-Phenylalanyl-Arginine [extracellular] => H+ [cytoplasm] + Methionyl-Phenylalanyl-Arginine [cytoplasm]
   Genes: Slc15a1

5180. Transport of MetPheArg, Extracellular (reversible)
   H+ [cytoplasm] + Methionyl-Phenylalanyl-Arginine [cytoplasm] => H+ [extracellular] + Methionyl-Phenylalanyl-Arginine [extracellular]
   Genes: Slc15a1

5181. Transport of MetPheArg, Extracellular
   H+ [extracellular] + Methionyl-Phenylalanyl-Arginine [extracellular] => H+ [cytoplasm] + Methionyl-Phenylalanyl-Arginine [cytoplasm]
   Genes: Slc15a2

5182. Transport of MetPheArg, Extracellular (reversible)
   H+ [cytoplasm] + Methionyl-Phenylalanyl-Arginine [cytoplasm] => H+ [extracellular] + Methionyl-Phenylalanyl-Arginine [extracellular]
   Genes: Slc15a2

5183. Transport of MetTrpPhe, Extracellular
   H+ [extracellular] + Methionyl-Tryptophanyl-Phenylalanine [extracellular] => H+ [cytoplasm] + Methionyl-Tryptophanyl-Phenylalanine [cytoplasm]
   Genes: Slc15a1

5184. Transport of MetTrpPhe, Extracellular (reversible)
   H+ [cytoplasm] + Methionyl-Tryptophanyl-Phenylalanine [cytoplasm] => H+ [extracellular] + Methionyl-Tryptophanyl-Phenylalanine [extracellular]
   Genes: Slc15a1

5185. Transport of MetTrpPhe, Extracellular
   H+ [extracellular] + Methionyl-Tryptophanyl-Phenylalanine [extracellular] => H+ [cytoplasm] + Methionyl-Tryptophanyl-Phenylalanine [cytoplasm]
   Genes: Slc15a2

5186. Transport of MetTrpPhe, Extracellular (reversible)
   H+ [cytoplasm] + Methionyl-Tryptophanyl-Phenylalanine [cytoplasm] => H+ [extracellular] + Methionyl-Tryptophanyl-Phenylalanine [extracellular]
   Genes: Slc15a2

5187. Transport of (R)-Mevalonate
   (R)-Mevalonate [cytoplasm] => (R)-Mevalonate [extracellular]

5188. Transport of (R)-Mevalonate (reversible)
   (R)-Mevalonate [extracellular] => (R)-Mevalonate [cytoplasm]

5189. Menaquinone Secretion/ Uptake (Menaquinone 10)
   Menaquinone-10 [cytoplasm] => Menaquinone-10 [extracellular]

5190. Menaquinone Secretion/ Uptake (Menaquinone 10) (reversible)
   Menaquinone-10 [extracellular] => Menaquinone-10 [cytoplasm]

5191. Menaquinone Secretion/ Uptake (Menaquinone 11)
   Menaquinone-11 [cytoplasm] => Menaquinone-11 [extracellular]

5192. Menaquinone Secretion/ Uptake (Menaquinone 11) (reversible)
   Menaquinone-11 [extracellular] => Menaquinone-11 [cytoplasm]

5193. Menaquinone Secretion/ Uptake (Menaquinone 7)
   Menaquinone-7 [cytoplasm] => Menaquinone-7 [extracellular]

5194. Menaquinone Secretion/ Uptake (Menaquinone 7) (reversible)
   Menaquinone-7 [extracellular] => Menaquinone-7 [cytoplasm]

5195. Menaquinone Secretion/ Uptake (Menaquinone 8)
   Menaquinone-8 [cytoplasm] => Menaquinone-8 [extracellular]

5196. Menaquinone Secretion/ Uptake (Menaquinone 8) (reversible)
   Menaquinone-8 [extracellular] => Menaquinone-8 [cytoplasm]

5197. Menaquinone Secretion/ Uptake (Menaquinone 9)
   Menaquinone-9 [cytoplasm] => Menaquinone-9 [extracellular]

5198. Menaquinone Secretion/ Uptake (Menaquinone 9) (reversible)
   Menaquinone-9 [extracellular] => Menaquinone-9 [cytoplasm]

5199. Facilitated Diffusion via Aquaporin into Extracellular Space
   Methylammonium [cytoplasm] => Methylammonium [extracellular]
   Genes: Aqp8

5200. Facilitated Diffusion via Aquaporin into Extracellular Space (reversible)
   Methylammonium [extracellular] => Methylammonium [cytoplasm]
   Genes: Aqp8

5201. Transport via Proton Antiport (Ammonium Transporter Rh Type C Or Type B) into Extracellular Space (reversible)
   H+ [extracellular] + Methylammonium [cytoplasm] => H+ [cytoplasm] + Methylammonium [extracellular]
   Genes: Rhbg

5202. Transport via Proton Antiport (Ammonium Transporter Rh Type C Or Type B) into Extracellular Space
   H+ [cytoplasm] + Methylammonium [extracellular] => H+ [extracellular] + Methylammonium [cytoplasm]
   Genes: Rhbg

5203. Transport via Proton Antiport (Ammonium Transporter Rh Type C Or Type B) into Extracellular Space (reversible)
   H+ [extracellular] + Methylammonium [cytoplasm] => H+ [cytoplasm] + Methylammonium [extracellular]
   Genes: Rhcg

5204. Transport via Proton Antiport (Ammonium Transporter Rh Type C Or Type B) into Extracellular Space
   H+ [cytoplasm] + Methylammonium [extracellular] => H+ [extracellular] + Methylammonium [cytoplasm]
   Genes: Rhcg

5205. N (8)-Acetylspermidinium Transport, Cytosol
   N(8)-Acetylspermidine [cytoplasm] => N(8)-Acetylspermidine [extracellular]
   Genes: Slc22a1

5206. N (8)-Acetylspermidinium Transport, Cytosol (reversible)
   N(8)-Acetylspermidine [extracellular] => N(8)-Acetylspermidine [cytoplasm]
   Genes: Slc22a1

5207. Transport of N-Acetyl-L-Aspartate
   N-Acetyl-L-Aspartate [cytoplasm] + 3 Sodium [cytoplasm] => N-Acetyl-L-Aspartate [extracellular] + 3 Sodium [extracellular]

5208. Transport of N-Acetyl-L-Aspartate (reversible)
   N-Acetyl-L-Aspartate [extracellular] + 3 Sodium [extracellular] => N-Acetyl-L-Aspartate [cytoplasm] + 3 Sodium [cytoplasm]

5209. Transport of N-Acetyl-L-Cysteine into Extracellular Space
   N-Acetyl-L-Cysteine [cytoplasm] => N-Acetyl-L-Cysteine [extracellular]

5210. Transport of N-Acetyl-L-Cysteine into Extracellular Space (reversible)
   N-Acetyl-L-Cysteine [extracellular] => N-Acetyl-L-Cysteine [cytoplasm]

5211. Transport of Nicotinate
   H+ [extracellular] + Nicotinate [extracellular] => H+ [cytoplasm] + Nicotinate [cytoplasm]
   Genes: Slc22a13
   MetaNetX MNXR101858

5212. Nicotinate Transport by Smct1 (reversible)
   Sodium [cytoplasm] + Nicotinate [cytoplasm] => Sodium [extracellular] + Nicotinate [extracellular]
   Genes: Slc5a8

5213. Nicotinate Transport by Smct1
   Sodium [extracellular] + Nicotinate [extracellular] => Sodium [cytoplasm] + Nicotinate [cytoplasm]
   Genes: Slc5a8

5214. Nicotinic acid transport
   Nicotinate [extracellular] => Nicotinate [cytoplasm]
   MetaNetX MNXR101808

5215. Transport of Nicotinate D-Ribonucleotide
   Nicotinate D-Ribonucleotide [extracellular] => Nicotinate D-Ribonucleotide [cytoplasm]

5216. Transport of Nicotinate D-Ribonucleotide (reversible)
   Nicotinate D-Ribonucleotide [cytoplasm] => Nicotinate D-Ribonucleotide [extracellular]

5217. Xenobiotic transport
   Nifedipine [extracellular] => Nifedipine [cytoplasm]
   MetaNetX MNXR101962

5218. Xenobiotic transport (reversible)
   Nifedipine [cytoplasm] => Nifedipine [extracellular]
   MetaNetX MNXR101962

5219. L-Normetanephrine seceretion via secretory vesicle (ATP driven)
   2 ATP [cytoplasm] + 2 H2O [cytoplasm] + 3 L-Normetanephrine [cytoplasm] => 2 ADP [cytoplasm] + 2 H+ [cytoplasm] + 3 L-Normetanephrine [extracellular] + 2 Orthophosphate [cytoplasm]
   MetaNetX MNXR102002

5220. Transport of L-Normetanephrine
   L-Normetanephrine [extracellular] => L-Normetanephrine [cytoplasm]

5221. Transport of L-Normetanephrine (reversible)
   L-Normetanephrine [cytoplasm] => L-Normetanephrine [extracellular]

5222. NO transport (diffusion)
   Nitric Oxide [extracellular] => Nitric Oxide [cytoplasm]
   MetaNetX MNXR101998

5223. NO transport (diffusion) (reversible)
   Nitric Oxide [cytoplasm] => Nitric Oxide [extracellular]
   MetaNetX MNXR101998

5224. Xenobiotic transport
   Naphthalene [extracellular] => Naphthalene [cytoplasm]
   MetaNetX MNXR102014

5225. Xenobiotic transport (reversible)
   Naphthalene [cytoplasm] => Naphthalene [extracellular]
   MetaNetX MNXR102014

5226. Transport of N- (Omega)-Hydroxyarginine, Diffusion
   N-(Omega)-Hydroxyarginine [cytoplasm] => N-(Omega)-Hydroxyarginine [extracellular]

5227. Transport of N- (Omega)-Hydroxyarginine, Diffusion (reversible)
   N-(Omega)-Hydroxyarginine [extracellular] => N-(Omega)-Hydroxyarginine [cytoplasm]

5228. Superoxide anion transport via diffusion (extracellular)
   Superoxide [cytoplasm] => Superoxide [extracellular]
   MetaNetX MNXR102089

5229. Superoxide anion transport via diffusion (extracellular) (reversible)
   Superoxide [extracellular] => Superoxide [cytoplasm]
   MetaNetX MNXR102089

5230. Transport of Oxaloacetate, Proton Symport
   H+ [cytoplasm] + Oxaloacetate [cytoplasm] => H+ [extracellular] + Oxaloacetate [extracellular]

5231. Transport of Oxaloacetate, Proton Symport (reversible)
   H+ [extracellular] + Oxaloacetate [extracellular] => H+ [cytoplasm] + Oxaloacetate [cytoplasm]

5232. Oagd3 hs transport
   9-O-Acetylated Gd3 [cytoplasm] => 9-O-Acetylated Gd3 [extracellular]
   MetaNetX MNXR102104

5233. Oagd3 hs transport (reversible)
   9-O-Acetylated Gd3 [extracellular] => 9-O-Acetylated Gd3 [cytoplasm]
   MetaNetX MNXR102104

5234. Oagt3 hs transport
   9-O-Acetylated Gt3 [cytoplasm] => 9-O-Acetylated Gt3 [extracellular]
   MetaNetX MNXR102106

5235. Oagt3 hs transport (reversible)
   9-O-Acetylated Gt3 [extracellular] => 9-O-Acetylated Gt3 [cytoplasm]
   MetaNetX MNXR102106

5236. Octanoate transport via diffusion
   Octanoate (N-C8:0) [extracellular] => Octanoate (N-C8:0) [cytoplasm]
   Rhea 29759, 29760; MetaNetX MNXR99126

5237. Octanoate transport via diffusion (reversible)
   Octanoate (N-C8:0) [cytoplasm] => Octanoate (N-C8:0) [extracellular]
   Rhea 29759, 29760; MetaNetX MNXR99126

5238. Transport of L-Oleoylcarnitine
   Sodium [cytoplasm] + L-Oleoylcarnitine [cytoplasm] => Sodium [extracellular] + L-Oleoylcarnitine [extracellular]
   Genes: Slc22a5

5239. Transport of L-Oleoylcarnitine
   L-Oleoylcarnitine [extracellular] => L-Oleoylcarnitine [cytoplasm]

5240. Transport of L-Oleoylcarnitine (reversible)
   L-Oleoylcarnitine [cytoplasm] => L-Oleoylcarnitine [extracellular]

5241. Xenobiotic transport
   Omeprazole [extracellular] => Omeprazole [cytoplasm]
   MetaNetX MNXR102184

5242. Xenobiotic transport (reversible)
   Omeprazole [cytoplasm] => Omeprazole [extracellular]
   MetaNetX MNXR102184

5243. Xenobiotic transport
   Naphthalene Epoxide [extracellular] => Naphthalene Epoxide [cytoplasm]
   MetaNetX MNXR102194

5244. Xenobiotic transport (reversible)
   Naphthalene Epoxide [cytoplasm] => Naphthalene Epoxide [extracellular]
   MetaNetX MNXR102194

5245. Transport of Orotidylic Acid
   Orotidine 5'-Phosphate [extracellular] => Orotidine 5'-Phosphate [cytoplasm]

5246. Transport of Orotidylic Acid (reversible)
   Orotidine 5'-Phosphate [cytoplasm] => Orotidine 5'-Phosphate [extracellular]

5247. Transport of 1-Alkyl 2-Acteylglycerol 3-Phosphocholine
   ATP [cytoplasm] + H2O [cytoplasm] + 1-Alkyl 2-Acteylglycerol 3-Phosphocholine [cytoplasm] => ADP [cytoplasm] + H+ [cytoplasm] + 1-Alkyl 2-Acteylglycerol 3-Phosphocholine [extracellular] + Orthophosphate [cytoplasm]
   Genes: Abcb4

5248. 1-Alkyl 2-Acteylglycerol 3-Phosphocholine Transport, Vescicular
   1-Alkyl 2-Acteylglycerol 3-Phosphocholine [extracellular] => 1-Alkyl 2-Acteylglycerol 3-Phosphocholine [cytoplasm]
   MetaNetX MNXR102327

5249. Transport of 1-Alkyl 2-Acteylglycerol 3-Phosphocholine
   ATP [cytoplasm] + H2O [cytoplasm] + 1-Alkyl 2-Acteylglycerol 3-Phosphocholine [cytoplasm] => ADP [cytoplasm] + H+ [cytoplasm] + 1-Alkyl 2-Acteylglycerol 3-Phosphocholine [extracellular] + Orthophosphate [cytoplasm]
   Genes: Abca1

5250. Transport of 1-Alkyl 2-Acteylglycerol 3-Phosphocholine
   ATP [cytoplasm] + H2O [cytoplasm] + 1-Alkyl 2-Acteylglycerol 3-Phosphocholine [cytoplasm] => ADP [cytoplasm] + H+ [cytoplasm] + 1-Alkyl 2-Acteylglycerol 3-Phosphocholine [extracellular] + Orthophosphate [cytoplasm]
   Genes: Atp8b1

5251. Transport of 1-Alkyl 2-Acteylglycerol 3-Phosphocholine
   ATP [cytoplasm] + H2O [cytoplasm] + 1-Alkyl 2-Acteylglycerol 3-Phosphocholine [cytoplasm] => ADP [cytoplasm] + H+ [cytoplasm] + 1-Alkyl 2-Acteylglycerol 3-Phosphocholine [extracellular] + Orthophosphate [cytoplasm]
   Genes: Atp8b2

5252. Transport of 1-Alkyl 2-Acteylglycerol 3-Phosphocholine
   ATP [cytoplasm] + H2O [cytoplasm] + 1-Alkyl 2-Acteylglycerol 3-Phosphocholine [cytoplasm] => ADP [cytoplasm] + H+ [cytoplasm] + 1-Alkyl 2-Acteylglycerol 3-Phosphocholine [extracellular] + Orthophosphate [cytoplasm]
   Genes: Atp10a

5253. Transport of 1-Docosahexenoylglycerophosphocholine (Delta 4, 7, 10, 13, 16, 19), Sn1-Lpc (22:6)
   ATP [cytoplasm] + H2O [cytoplasm] + 1-Docosahexenoylglycerophosphocholine (Delta 4, 7, 10, 13, 16, 19), Sn1-Lpc (22:6) [cytoplasm] => ADP [cytoplasm] + H+ [cytoplasm] + 1-Docosahexenoylglycerophosphocholine (Delta 4, 7, 10, 13, 16, 19), Sn1-Lpc (22:6) [extracellular] + Orthophosphate [cytoplasm]
   Genes: Abcb4

5254. Transport of 1-Docosahexenoylglycerophosphocholine (Delta 4, 7, 10, 13, 16, 19), Sn1-Lpc (22:6), Vescicular
   1-Docosahexenoylglycerophosphocholine (Delta 4, 7, 10, 13, 16, 19), Sn1-Lpc (22:6) [extracellular] => 1-Docosahexenoylglycerophosphocholine (Delta 4, 7, 10, 13, 16, 19), Sn1-Lpc (22:6) [cytoplasm]

5255. Transport of 1-Docosahexenoylglycerophosphocholine (Delta 4, 7, 10, 13, 16, 19), Sn1-Lpc (22:6)
   ATP [cytoplasm] + H2O [cytoplasm] + 1-Docosahexenoylglycerophosphocholine (Delta 4, 7, 10, 13, 16, 19), Sn1-Lpc (22:6) [cytoplasm] => ADP [cytoplasm] + H+ [cytoplasm] + 1-Docosahexenoylglycerophosphocholine (Delta 4, 7, 10, 13, 16, 19), Sn1-Lpc (22:6) [extracellular] + Orthophosphate [cytoplasm]
   Genes: Abca1

5256. Transport of 1-Docosahexenoylglycerophosphocholine (Delta 4, 7, 10, 13, 16, 19), Sn1-Lpc (22:6)
   ATP [cytoplasm] + H2O [cytoplasm] + 1-Docosahexenoylglycerophosphocholine (Delta 4, 7, 10, 13, 16, 19), Sn1-Lpc (22:6) [cytoplasm] => ADP [cytoplasm] + H+ [cytoplasm] + 1-Docosahexenoylglycerophosphocholine (Delta 4, 7, 10, 13, 16, 19), Sn1-Lpc (22:6) [extracellular] + Orthophosphate [cytoplasm]
   Genes: Atp8b1

5257. Transport of 1-Docosahexenoylglycerophosphocholine (Delta 4, 7, 10, 13, 16, 19), Sn1-Lpc (22:6)
   ATP [cytoplasm] + H2O [cytoplasm] + 1-Docosahexenoylglycerophosphocholine (Delta 4, 7, 10, 13, 16, 19), Sn1-Lpc (22:6) [cytoplasm] => ADP [cytoplasm] + H+ [cytoplasm] + 1-Docosahexenoylglycerophosphocholine (Delta 4, 7, 10, 13, 16, 19), Sn1-Lpc (22:6) [extracellular] + Orthophosphate [cytoplasm]
   Genes: Atp8b2

5258. Transport of 1-Docosahexenoylglycerophosphocholine (Delta 4, 7, 10, 13, 16, 19), Sn1-Lpc (22:6)
   ATP [cytoplasm] + H2O [cytoplasm] + 1-Docosahexenoylglycerophosphocholine (Delta 4, 7, 10, 13, 16, 19), Sn1-Lpc (22:6) [cytoplasm] => ADP [cytoplasm] + H+ [cytoplasm] + 1-Docosahexenoylglycerophosphocholine (Delta 4, 7, 10, 13, 16, 19), Sn1-Lpc (22:6) [extracellular] + Orthophosphate [cytoplasm]
   Genes: Atp10a

5259. Transport of 2-Linoleoylglycerophosphocholine
   ATP [cytoplasm] + H2O [cytoplasm] + 2-Linoleoylglycerophosphocholine [cytoplasm] => ADP [cytoplasm] + H+ [cytoplasm] + 2-Linoleoylglycerophosphocholine [extracellular] + Orthophosphate [cytoplasm]
   Genes: Abcb4

5260. Transport of 2-Linoleoylglycerophosphocholine, Vescicular
   2-Linoleoylglycerophosphocholine [extracellular] => 2-Linoleoylglycerophosphocholine [cytoplasm]

5261. Transport of 2-Linoleoylglycerophosphocholine
   ATP [cytoplasm] + H2O [cytoplasm] + 2-Linoleoylglycerophosphocholine [cytoplasm] => ADP [cytoplasm] + H+ [cytoplasm] + 2-Linoleoylglycerophosphocholine [extracellular] + Orthophosphate [cytoplasm]
   Genes: Abca1

5262. Transport of 2-Linoleoylglycerophosphocholine
   ATP [cytoplasm] + H2O [cytoplasm] + 2-Linoleoylglycerophosphocholine [cytoplasm] => ADP [cytoplasm] + H+ [cytoplasm] + 2-Linoleoylglycerophosphocholine [extracellular] + Orthophosphate [cytoplasm]
   Genes: Atp8b1

5263. Transport of 2-Linoleoylglycerophosphocholine
   ATP [cytoplasm] + H2O [cytoplasm] + 2-Linoleoylglycerophosphocholine [cytoplasm] => ADP [cytoplasm] + H+ [cytoplasm] + 2-Linoleoylglycerophosphocholine [extracellular] + Orthophosphate [cytoplasm]
   Genes: Atp8b2

5264. Transport of 2-Linoleoylglycerophosphocholine
   ATP [cytoplasm] + H2O [cytoplasm] + 2-Linoleoylglycerophosphocholine [cytoplasm] => ADP [cytoplasm] + H+ [cytoplasm] + 2-Linoleoylglycerophosphocholine [extracellular] + Orthophosphate [cytoplasm]
   Genes: Atp10a

5265. Transport of 2-Oleoylglycerophosphocholine
   ATP [cytoplasm] + H2O [cytoplasm] + 2-Oleoylglycerophosphocholine [cytoplasm] => ADP [cytoplasm] + H+ [cytoplasm] + 2-Oleoylglycerophosphocholine [extracellular] + Orthophosphate [cytoplasm]
   Genes: Abcb4

5266. Transport of 2-Oleoylglycerophosphocholine, Vescicular
   2-Oleoylglycerophosphocholine [extracellular] => 2-Oleoylglycerophosphocholine [cytoplasm]

5267. Transport of 2-Oleoylglycerophosphocholine
   ATP [cytoplasm] + H2O [cytoplasm] + 2-Oleoylglycerophosphocholine [cytoplasm] => ADP [cytoplasm] + H+ [cytoplasm] + 2-Oleoylglycerophosphocholine [extracellular] + Orthophosphate [cytoplasm]
   Genes: Abca1

5268. Transport of 2-Oleoylglycerophosphocholine
   ATP [cytoplasm] + H2O [cytoplasm] + 2-Oleoylglycerophosphocholine [cytoplasm] => ADP [cytoplasm] + H+ [cytoplasm] + 2-Oleoylglycerophosphocholine [extracellular] + Orthophosphate [cytoplasm]
   Genes: Atp8b1

5269. Transport of 2-Oleoylglycerophosphocholine
   ATP [cytoplasm] + H2O [cytoplasm] + 2-Oleoylglycerophosphocholine [cytoplasm] => ADP [cytoplasm] + H+ [cytoplasm] + 2-Oleoylglycerophosphocholine [extracellular] + Orthophosphate [cytoplasm]
   Genes: Atp8b2

5270. Transport of 2-Oleoylglycerophosphocholine
   ATP [cytoplasm] + H2O [cytoplasm] + 2-Oleoylglycerophosphocholine [cytoplasm] => ADP [cytoplasm] + H+ [cytoplasm] + 2-Oleoylglycerophosphocholine [extracellular] + Orthophosphate [cytoplasm]
   Genes: Atp10a

5271. Transport of 2-Palmitoylglycerophosphocholine
   2-Palmitoylglycerophosphocholine [extracellular] => 2-Palmitoylglycerophosphocholine [cytoplasm]

5272. Transport of 2-Palmitoylglycerophosphocholine (reversible)
   2-Palmitoylglycerophosphocholine [cytoplasm] => 2-Palmitoylglycerophosphocholine [extracellular]

5273. Transport of 2-Stearoylglycerophosphocholine
   ATP [cytoplasm] + H2O [cytoplasm] + 2-Stearoylglycerophosphocholine [cytoplasm] => ADP [cytoplasm] + H+ [cytoplasm] + 2-Stearoylglycerophosphocholine [extracellular] + Orthophosphate [cytoplasm]
   Genes: Abcb4

5274. Transport of 2-Stearoylglycerophosphocholine, Vescicular
   2-Stearoylglycerophosphocholine [extracellular] => 2-Stearoylglycerophosphocholine [cytoplasm]

5275. Transport of 2-Stearoylglycerophosphocholine
   ATP [cytoplasm] + H2O [cytoplasm] + 2-Stearoylglycerophosphocholine [cytoplasm] => ADP [cytoplasm] + H+ [cytoplasm] + 2-Stearoylglycerophosphocholine [extracellular] + Orthophosphate [cytoplasm]
   Genes: Abca1

5276. Transport of 2-Stearoylglycerophosphocholine
   ATP [cytoplasm] + H2O [cytoplasm] + 2-Stearoylglycerophosphocholine [cytoplasm] => ADP [cytoplasm] + H+ [cytoplasm] + 2-Stearoylglycerophosphocholine [extracellular] + Orthophosphate [cytoplasm]
   Genes: Atp8b1

5277. Transport of 2-Stearoylglycerophosphocholine
   ATP [cytoplasm] + H2O [cytoplasm] + 2-Stearoylglycerophosphocholine [cytoplasm] => ADP [cytoplasm] + H+ [cytoplasm] + 2-Stearoylglycerophosphocholine [extracellular] + Orthophosphate [cytoplasm]
   Genes: Atp8b2

5278. Transport of 2-Stearoylglycerophosphocholine
   ATP [cytoplasm] + H2O [cytoplasm] + 2-Stearoylglycerophosphocholine [cytoplasm] => ADP [cytoplasm] + H+ [cytoplasm] + 2-Stearoylglycerophosphocholine [extracellular] + Orthophosphate [cytoplasm]
   Genes: Atp10a

5279. Transport of 1-Arachidonoyl-Glycero-3-Phosphocholine
   ATP [cytoplasm] + H2O [cytoplasm] + 1-Arachidonoyl-Glycero-3-Phosphocholine [cytoplasm] => ADP [cytoplasm] + H+ [cytoplasm] + 1-Arachidonoyl-Glycero-3-Phosphocholine [extracellular] + Orthophosphate [cytoplasm]
   Genes: Abcb4

5280. Transport of 1-Arachidonoyl-Glycero-3-Phosphocholine, Vescicular
   1-Arachidonoyl-Glycero-3-Phosphocholine [extracellular] => 1-Arachidonoyl-Glycero-3-Phosphocholine [cytoplasm]

5281. Transport of 1-Arachidonoyl-Glycero-3-Phosphocholine
   ATP [cytoplasm] + H2O [cytoplasm] + 1-Arachidonoyl-Glycero-3-Phosphocholine [cytoplasm] => ADP [cytoplasm] + H+ [cytoplasm] + 1-Arachidonoyl-Glycero-3-Phosphocholine [extracellular] + Orthophosphate [cytoplasm]
   Genes: Abca1

5282. Transport of 1-Arachidonoyl-Glycero-3-Phosphocholine
   ATP [cytoplasm] + H2O [cytoplasm] + 1-Arachidonoyl-Glycero-3-Phosphocholine [cytoplasm] => ADP [cytoplasm] + H+ [cytoplasm] + 1-Arachidonoyl-Glycero-3-Phosphocholine [extracellular] + Orthophosphate [cytoplasm]
   Genes: Atp8b1

5283. Transport of 1-Arachidonoyl-Glycero-3-Phosphocholine
   ATP [cytoplasm] + H2O [cytoplasm] + 1-Arachidonoyl-Glycero-3-Phosphocholine [cytoplasm] => ADP [cytoplasm] + H+ [cytoplasm] + 1-Arachidonoyl-Glycero-3-Phosphocholine [extracellular] + Orthophosphate [cytoplasm]
   Genes: Atp8b2

5284. Transport of 1-Arachidonoyl-Glycero-3-Phosphocholine
   ATP [cytoplasm] + H2O [cytoplasm] + 1-Arachidonoyl-Glycero-3-Phosphocholine [cytoplasm] => ADP [cytoplasm] + H+ [cytoplasm] + 1-Arachidonoyl-Glycero-3-Phosphocholine [extracellular] + Orthophosphate [cytoplasm]
   Genes: Atp10a

5285. Transport of 1-Docosahexaenoylglycerophosphocholine
   ATP [cytoplasm] + H2O [cytoplasm] + 1-Docosahexaenoylglycerophosphocholine [cytoplasm] => ADP [cytoplasm] + H+ [cytoplasm] + 1-Docosahexaenoylglycerophosphocholine [extracellular] + Orthophosphate [cytoplasm]
   Genes: Abcb4

5286. Transport of 1-Docosahexaenoylglycerophosphocholine, Vescicular
   1-Docosahexaenoylglycerophosphocholine [extracellular] => 1-Docosahexaenoylglycerophosphocholine [cytoplasm]

5287. Transport of 1-Docosahexaenoylglycerophosphocholine
   ATP [cytoplasm] + H2O [cytoplasm] + 1-Docosahexaenoylglycerophosphocholine [cytoplasm] => ADP [cytoplasm] + H+ [cytoplasm] + 1-Docosahexaenoylglycerophosphocholine [extracellular] + Orthophosphate [cytoplasm]
   Genes: Abca1

5288. Transport of 1-Docosahexaenoylglycerophosphocholine
   ATP [cytoplasm] + H2O [cytoplasm] + 1-Docosahexaenoylglycerophosphocholine [cytoplasm] => ADP [cytoplasm] + H+ [cytoplasm] + 1-Docosahexaenoylglycerophosphocholine [extracellular] + Orthophosphate [cytoplasm]
   Genes: Atp8b1

5289. Transport of 1-Docosahexaenoylglycerophosphocholine
   ATP [cytoplasm] + H2O [cytoplasm] + 1-Docosahexaenoylglycerophosphocholine [cytoplasm] => ADP [cytoplasm] + H+ [cytoplasm] + 1-Docosahexaenoylglycerophosphocholine [extracellular] + Orthophosphate [cytoplasm]
   Genes: Atp8b2

5290. Transport of 1-Docosahexaenoylglycerophosphocholine
   ATP [cytoplasm] + H2O [cytoplasm] + 1-Docosahexaenoylglycerophosphocholine [cytoplasm] => ADP [cytoplasm] + H+ [cytoplasm] + 1-Docosahexaenoylglycerophosphocholine [extracellular] + Orthophosphate [cytoplasm]
   Genes: Atp10a

5291. Transport of 1-Eicosadienoylglycerophosphocholine (Delta 11, 14)
   ATP [cytoplasm] + H2O [cytoplasm] + 1-Eicosadienoylglycerophosphocholine (Delta 11,14) [cytoplasm] => ADP [cytoplasm] + H+ [cytoplasm] + 1-Eicosadienoylglycerophosphocholine (Delta 11,14) [extracellular] + Orthophosphate [cytoplasm]
   Genes: Abcb4

5292. Transport of 1-Eicosadienoylglycerophosphocholine (Delta 11, 14), Vescicular
   1-Eicosadienoylglycerophosphocholine (Delta 11,14) [extracellular] => 1-Eicosadienoylglycerophosphocholine (Delta 11,14) [cytoplasm]

5293. Transport of 1-Eicosadienoylglycerophosphocholine (Delta 11, 14)
   ATP [cytoplasm] + H2O [cytoplasm] + 1-Eicosadienoylglycerophosphocholine (Delta 11,14) [cytoplasm] => ADP [cytoplasm] + H+ [cytoplasm] + 1-Eicosadienoylglycerophosphocholine (Delta 11,14) [extracellular] + Orthophosphate [cytoplasm]
   Genes: Abca1

5294. Transport of 1-Eicosadienoylglycerophosphocholine (Delta 11, 14)
   ATP [cytoplasm] + H2O [cytoplasm] + 1-Eicosadienoylglycerophosphocholine (Delta 11,14) [cytoplasm] => ADP [cytoplasm] + H+ [cytoplasm] + 1-Eicosadienoylglycerophosphocholine (Delta 11,14) [extracellular] + Orthophosphate [cytoplasm]
   Genes: Atp8b1

5295. Transport of 1-Eicosadienoylglycerophosphocholine (Delta 11, 14)
   ATP [cytoplasm] + H2O [cytoplasm] + 1-Eicosadienoylglycerophosphocholine (Delta 11,14) [cytoplasm] => ADP [cytoplasm] + H+ [cytoplasm] + 1-Eicosadienoylglycerophosphocholine (Delta 11,14) [extracellular] + Orthophosphate [cytoplasm]
   Genes: Atp8b2

Subsystem: Transport, extracellular